One subsystem of AGORA2 Acinetobacter baumannii Naval 21, a genome-scale metabolic model of Acinetobacter baumannii Naval 21, version 2.01: 18 reactions and 6 genes.

reaction | equation | compartment | EC | gene rule | PMID
Hydrolysis of L-alanyl-L-aspartate | L-alanyl-L-aspartate + H2O ⇌ L-alanine + L-aspartate | cytosol | 3.4.11.23 | (ACINNAV21_RS08580 or ACINNAV21_RS09030) or ACINNAV21_RS15505 or (ACINNAV21_RS14375 or ACINNAV21_RS08735) or ACINNAV21_RS08320 | -
Hydrolysis of L-alanyl-L-glutamine | L-alanyl-L-glutamine + H2O ⇌ L-alanine + L-glutamine | cytosol | 3.4.11.23 | (ACINNAV21_RS08580 or ACINNAV21_RS09030) or ACINNAV21_RS15505 or (ACINNAV21_RS14375 or ACINNAV21_RS08735) or ACINNAV21_RS08320 | -
Hydrolysis of L-alanyl-L-glutamate | L-alanyl-L-glutamate + H2O ⇌ L-alanine + L-glutamate | cytosol | 3.4.11.23 | (ACINNAV21_RS08580 or ACINNAV21_RS09030) or ACINNAV21_RS15505 or (ACINNAV21_RS08735 or ACINNAV21_RS14375) or ACINNAV21_RS08320 | -
Hydrolysis of L-alanylglycine | L-alanylglycine + H2O ⇌ L-alanine + Glycine | cytosol | 3.4.11.23 | (ACINNAV21_RS08580 or ACINNAV21_RS09030) or ACINNAV21_RS15505 or (ACINNAV21_RS14375 or ACINNAV21_RS08735) or ACINNAV21_RS08320 | -
Hydrolysis of L-alanyl-L-histidine | L-alanyl-L-histidine + H2O ⇌ L-alanine + L-histidine | cytosol | 3.4.11.23 | (ACINNAV21_RS09030 or ACINNAV21_RS08580) or ACINNAV21_RS15505 or (ACINNAV21_RS14375 or ACINNAV21_RS08735) or ACINNAV21_RS08320 | -
Hydrolysis of L-alanyl-L-leucine | L-alanyl-L-leucine + H2O ⇌ L-alanine + L-leucine | cytosol | 3.4.11.23 | (ACINNAV21_RS09030 or ACINNAV21_RS08580) or ACINNAV21_RS15505 or (ACINNAV21_RS14375 or ACINNAV21_RS08735) or ACINNAV21_RS08320 | -
Hydrolysis of L-alanyl-L-threonine | L-alanyl-L-threonine + H2O ⇌ L-alanine + L-threonine | cytosol | 3.4.11.23 | (ACINNAV21_RS09030 or ACINNAV21_RS08580) or ACINNAV21_RS15505 or (ACINNAV21_RS08735 or ACINNAV21_RS14375) or ACINNAV21_RS08320 | -
Hydrolysis of L-methionyl-L-alanine | H2O + L-methionyl-L-alanine ⇌ L-alanine + L-methionine | cytosol | 3.4.11.23 | (ACINNAV21_RS09030 or ACINNAV21_RS08580) or ACINNAV21_RS15505 or (ACINNAV21_RS14375 or ACINNAV21_RS08735) or ACINNAV21_RS08320 | -
Hydrolysis of Glycyl-L-methionine | Glycyl-L-methionine + H2O ⇌ Glycine + L-methionine | cytosol | 3.4.11.23 | (ACINNAV21_RS09030 or ACINNAV21_RS08580) or ACINNAV21_RS15505 or (ACINNAV21_RS14375 or ACINNAV21_RS08735) or ACINNAV21_RS08320 | -
Hydrolysis of Glycyl-L-asparagine | Glycyl-L-asparagine + H2O ⇌ L-asparagine + Glycine | cytosol | 3.4.11.23 | (ACINNAV21_RS09030 or ACINNAV21_RS08580) or ACINNAV21_RS15505 or (ACINNAV21_RS08735 or ACINNAV21_RS14375) or ACINNAV21_RS08320 | -
Hydrolysis of Glycyl-L-aspartate | Glycyl-L-aspartate + H2O ⇌ L-aspartate + Glycine | cytosol | 3.4.11.23 | (ACINNAV21_RS08580 or ACINNAV21_RS09030) or ACINNAV21_RS15505 or (ACINNAV21_RS14375 or ACINNAV21_RS08735) or ACINNAV21_RS08320 | -
Hydrolysis of Glycyl-L-glutamine | Glycyl-L-glutamine + H2O ⇌ L-glutamine + Glycine | cytosol | 3.4.11.23 | (ACINNAV21_RS08580 or ACINNAV21_RS09030) or ACINNAV21_RS15505 or (ACINNAV21_RS14375 or ACINNAV21_RS08735) or ACINNAV21_RS08320 | -
Hydrolysis of Glycyl-L-glutamate | Glycyl-L-glutamate + H2O ⇌ L-glutamate + Glycine | cytosol | 3.4.11.23 | (ACINNAV21_RS09030 or ACINNAV21_RS08580) or ACINNAV21_RS15505 or (ACINNAV21_RS08735 or ACINNAV21_RS14375) or ACINNAV21_RS08320 | -
Hydrolysis of Glycylleucine | Glycylleucine + H2O ⇌ Glycine + L-leucine | cytosol | 3.4.11.2 | (ACINNAV21_RS09030 or ACINNAV21_RS08580) or ACINNAV21_RS15505 or (ACINNAV21_RS14375 or ACINNAV21_RS08735) or ACINNAV21_RS08320 | -
Hydrolysis of Glycylphenylalanine | Glycylphenylalanine + H2O ⇌ Glycine + L-phenylalanine | cytosol | 3.4.11.2 | (ACINNAV21_RS08580 or ACINNAV21_RS09030) or ACINNAV21_RS15505 or (ACINNAV21_RS14375 or ACINNAV21_RS08735) or ACINNAV21_RS08320 | -
Hydrolysis of Prolylglycine | Glycylproline + H2O ⇌ Glycine + L-proline | cytosol | 3.4.13.18 | (ACINNAV21_RS09030 or ACINNAV21_RS08580) or ACINNAV21_RS15505 or (ACINNAV21_RS08735 or ACINNAV21_RS14375) or ACINNAV21_RS08320 | -
Hydrolysis of Glycyl-L-tyrosine | Glycyl-L-tyrosine + H2O ⇌ Glycine + L-tyrosine | cytosol | 3.4.11.23 | (ACINNAV21_RS09030 or ACINNAV21_RS08580) or ACINNAV21_RS15505 or (ACINNAV21_RS14375 or ACINNAV21_RS08735) or ACINNAV21_RS08320 | -
Gly-Cys aminopeptidase | Gly-Cys + H2O → L-cysteine + Glycine | cytosol | - | (ACINNAV21_RS08580 or ACINNAV21_RS09030) or ACINNAV21_RS15505 or (ACINNAV21_RS08735 or ACINNAV21_RS14375) or ACINNAV21_RS08320 | -

Genes: ACINNAV21_RS08580, ACINNAV21_RS09030, ACINNAV21_RS15505, ACINNAV21_RS14375, ACINNAV21_RS08735, ACINNAV21_RS08320

Subsystem: Peptide metabolism